Cardiolipin Biosynthesis CL(12:0/19:0/20:0/23:0) (SMP0191377)

Organism: Homo sapiens
Category: Metabolite Pathway / Metabolic

Summary
Cardiolipin (CL) is an important component of the inner mitochondrial membrane where it constitutes about 20% of the total lipid composition. It is essential for the optimal function of numerous enzymes that are involved in mitochondrial energy metabolism (Wikipedia). Cardiolipin biosynthesis occurs mainly in the mitochondria, but there also exists an alternative synthesis route for CDP-diacylglycerol that takes place in the endoplasmic reticulum. This second route may supplement this pathway. All membrane-localized enzymes are coloured dark green in the image. First, dihydroxyacetone phosphate (or glycerone phosphate) from glycolysis is used by the cytosolic enzyme glycerol-3-phosphate dehydrogenase [NAD(+)] to synthesize sn-glycerol 3-phosphate. Second, the mitochondrial outer membrane enzyme glycerol-3-phosphate acyltransferase esterifies an acyl-group to the sn-1 position of sn-glycerol 3-phosphate to form 1-acyl-sn-glycerol 3-phosphate (lysophosphatidic acid or LPA). Third, the enzyme 1-acyl-sn-glycerol-3-phosphate acyltransferase converts LPA into phosphatidic acid (PA or 1,2-diacyl-sn-glycerol 3-phosphate) by esterifying an acyl-group to the sn-2 position of the glycerol backbone. PA is then transferred to the inner mitochondrial membrane to continue cardiolipin synthesis. Fourth, magnesium-dependent phosphatidate cytidylyltransferase catalyzes the conversion of PA into CDP-diacylglycerol. Fifth, CDP-diacylglycerol--glycerol-3-phosphate 3-phosphatidyltransferase synthesizes phosphatidylglycerophosphate (PGP). Sixth, phosphatidylglycerophosphatase and protein-tyrosine phosphatase dephosphorylates PGP to form phosphatidylglycerol (PG). Last, cardiolipin synthase catalyzes the synthesis of cardiolipin by transferring a phosphatidyl group from a second CDP-diacylglycerol to PG. It requires a divalent metal cation cofactor.

References
PMID 16678169, PMID 21173190, PMID 22409430, PMID 18238778, PMID 16460752, PMID 24549054, PMID 7772607, PMID 14702039, PMID 17974005